Cardiolipin Biosynthesis CL(i-13:0/a-17:0/i-14:0/i-22:0) (SMP0056070, PW056988)

Organism: Homo sapiens
Category: Disease

Description
Cardiolipin (CL) is an important component of the inner mitochondrial membrane where it constitutes about 20% of the total lipid composition. It is essential for the optimal function of numerous enzymes that are involved in mitochondrial energy metabolism. (Wikipedia) Cardiolipin biosynthesis occurs mainly in the mitochondria, but there also exists an alternative synthesis route for CDP-diacylglycerol that takes place in the endoplasmic reticulum. This second route may supplement this pathway. All membrane-localized enzymes are coloured dark green in the image. First, dihydroxyacetone phosphate (or glycerone phosphate) from glycolysis is used by the cytosolic enzyme glycerol-3-phosphate dehydrogenase [NAD(+)] to synthesize sn-glycerol 3-phosphate. Second, the mitochondrial outer membrane enzyme glycerol-3-phosphate acyltransferase esterifies an acyl-group to the sn-1 position of sn-glycerol 3-phosphate to form 1-acyl-sn-glycerol 3-phosphate (lysophosphatidic acid or LPA). Third, the enzyme 1-acyl-sn-glycerol-3-phosphate acyltransferase converts LPA into phosphatidic acid (PA or 1,2-diacyl-sn-glycerol 3-phosphate) by esterifying an acyl-group to the sn-2 position of the glycerol backbone. PA is then transferred to the inner mitochondrial membrane to continue cardiolipin synthesis. Fourth, magnesium-dependent phosphatidate cytidylyltransferase catalyzes the conversion of PA into CDP-diacylglycerol. Fifth, CDP-diacylglycerol--glycerol-3-phosphate 3-phosphatidyltransferase synthesizes phosphatidylglycerophosphate (PGP). Sixth, phosphatidylglycerophosphatase and protein-tyrosine phosphatase dephosphorylates PGP to form phosphatidylglycerol (PG). Last, cardiolipin synthase catalyzes the synthesis of cardiolipin by transferring a phosphatidyl group from a second CDP-diacylglycerol to PG. It requires a divalent metal cation cofactor. Newly synthesized cardiolipins undergo remodeling, a process carried out by the enzyme tafazzin. A mutated tafazzin gene disrupts this post-synthetic remodeling and causes Barth syndrome (BTHS), an X-linked human disease (PMID: 16973164). BTHS patients seem to lack acyl specificity and consequently, many potential cardiolipin species can exist (PMID: 16226238).

Steps
1. NADH + Dihydroxyacetone phosphate + Hydrogen Ion => NAD + Glycerol 3-phosphate; catalyst: Glycerol-3-phosphate dehydrogenase [NAD(+)], cytoplasmic (GPD1)
2. Isotridecanoyl-CoA + Glycerol 3-phosphate => Coenzyme A + LPA(i-13:0/0:0); catalyst: Glycerol-3-phosphate acyltransferase 1, mitochondrial (GPAM)
3. Anteisoheptadecanoyl-CoA + LPA(i-13:0/0:0) => Coenzyme A + PA(i-13:0/a-17:0); catalyst: 1-acyl-sn-glycerol-3-phosphate acyltransferase epsilon (AGPAT5)
4. Cytidine triphosphate + PA(i-13:0/a-17:0) => CDP-DG(i-13:0/a-17:0) + Pyrophosphate; catalyst: Phosphatidate cytidylyltransferase 2 (CDS2); EC 2.7.7.41
5. CDP-DG(i-13:0/a-17:0) + Glycerol 3-phosphate => Cytidine monophosphate + PGP(i-13:0/a-17:0); catalyst: CDP-diacylglycerol--glycerol-3-phosphate 3-phosphatidyltransferase, mitochondrial (PGS1); EC 2.7.8.5
6. Water + PGP(i-13:0/a-17:0) => PG(i-13:0/a-17:0) + Phosphate; catalyst: Phosphatidylglycerophosphatase and protein-tyrosine phosphatase 1 (PTPMT1)
7. CDP-DG(i-14:0/i-22:0) + PG(i-13:0/a-17:0) => Cytidine monophosphate + CL(i-13:0/a-17:0/i-14:0/i-22:0); catalyst: Cardiolipin synthase (CRLS1)

Linked pathways
Glycolysis via Dihydroxyacetone phosphate

Proteins
Phosphatidate cytidylyltransferase 2 (CDS2, O95674); Cardiolipin synthase (CRLS1, Q9UJA2); CDP-diacylglycerol--glycerol-3-phosphate 3-phosphatidyltransferase, mitochondrial (PGS1, Q32NB8); Glycerol-3-phosphate acyltransferase 1, mitochondrial (GPAM, Q9HCL2); Glycerol-3-phosphate dehydrogenase [NAD(+)], cytoplasmic (GPD1, P21695); Phosphatidylglycerophosphatase and protein-tyrosine phosphatase 1 (PTPMT1, Q8WUK0); 1-acyl-sn-glycerol-3-phosphate acyltransferase epsilon (AGPAT5, Q9NUQ2)

Metabolites
Anteisoheptadecanoyl-CoA; CDP-DG(i-13:0/a-17:0); CDP-DG(i-14:0/i-22:0); CL(i-13:0/a-17:0/i-14:0/i-22:0); Coenzyme A; Cytidine monophosphate; Cytidine triphosphate; Dihydroxyacetone phosphate; Glycerol 3-phosphate; Hydrogen Ion; Isotridecanoyl-CoA; LPA(i-13:0/0:0); NAD; NADH; PA(i-13:0/a-17:0); PG(i-13:0/a-17:0); PGP(i-13:0/a-17:0); Phosphate; Pyrophosphate; Water

References
PMID 16678169, PMID 21173190, PMID 22409430, PMID 18238778, PMID 16460752, PMID 24549054, PMID 7772607, PMID 14702039, PMID 17974005